# DNA replication - Candidatus Karelsulcia muelleri CARI
KEGG pathway sum03030
Organism: Candidatus Karelsulcia muelleri CARI (Prokaryotes > Bacteria > Bacteroidota > Karelsulcia)
Projected from a reference pathway through KEGG orthologs, so not all of it need apply to this organism.
Class: Genetic Information Processing > Replication and repair

A complex network of interacting proteins and enzymes is required for DNA replication. Generally, DNA replication follows a multistep enzymatic pathway. At the DNA replication fork, a DNA helicase (DnaB or MCM complex) precedes the DNA synthetic machinery and unwinds the duplex parental DNA in cooperation with the SSB or RPA. On the leading strand, replication occurs continuously in a 5 to 3 direction, whereas on the lagging strand, DNA replication occurs discontinuously by synthesis and joining of short Okazaki fragments. In prokaryotes, the leading strand replication apparatus consists of a DNA polymerase (pol III core), a sliding clamp (beta), and a clamp loader (gamma delta complex). The DNA primase (DnaG) is needed to form RNA primers. Normally, during replication of the lagging-strand DNA template, an RNA primer is removed either by an RNase H or by the 5 to 3 exonuclease activity of DNA pol I, and the DNA ligase joins the Okazaki fragments. In eukaryotes, three DNA polymerases (alpha, delta, and epsilon) have been identified. DNA primase forms a permanent complex with DNA polymerase alpha. PCNA and RFC function as a clamp and a clamp loader. FEN 1 and RNase H1 remove the RNA from the Okazaki fragments and DNA ligase I joins the DNA.

Genes:
* dnaE (SMCARI_128): DNA polymerase III, alpha subunit [K02337; EC 2.7.7.7]
* dnaX (SMCARI_095): DNA polymerase III subunit gamma [K02343; EC 2.7.7.7]
* holB (SMCARI_025): putative DNA polymerase III delta' subunit [K02341; EC 2.7.7.7]
* SMCARI_281: conserved hypothetical protein [K02340; EC 2.7.7.7]
* dnaN (SMCARI_005): DNA polymerase III, beta subunit [K02338; EC 2.7.7.7]
* dnaB (SMCARI_121): replicative DNA helicase [K02314; EC 5.6.2.3]
* dnaG (SMCARI_044): DNA primase [K02316; EC 2.7.7.101]
